One subsystem of Hyphomicrobium-nitrativorans (paromita98/RECONSTRUCTION-OF-GENOME-SCALE-METABOLIC-MODEL), a genome-scale metabolic model of Hyphomicrobium nitrativorans: 6 reactions.

1. 4-Coumarate:CoA ligase (AMP-forming), EC 6.2.1.12
   ATP + CoA + 4-Coumarate -> H+ + AMP + PPi + 4-Coumaroyl-CoA  (cytosol)

2. Caffeate:CoA ligase (AMP-forming), EC 6.2.1.12
   ATP + CoA + Caffeate -> H+ + AMP + PPi + Caffeoyl-CoA  (cytosol)

3. Ferulate:CoA ligase (AMP-forming), EC 6.2.1.34
   ATP + CoA + Ferulate -> H+ + AMP + PPi + Feruloyl-CoA  (cytosol)

4. Sinapate:CoA ligase (AMP-forming), EC 6.2.1.12
   ATP + CoA + Sinapate -> H+ + AMP + PPi + Sinapoyl-CoA  (cytosol)

5. trans-Cinnamate:CoA ligase (AMP-forming), EC 6.2.1.12
   ATP + CoA + (E)-Cinnamate -> H+ + AMP + PPi + Cinnamoyl-CoA  (cytosol)

6. 4-coumarate:CoA ligase (AMP-forming), EC 6.2.1.12
   ATP + CoA + 5-Hydroxyferulate -> AMP + PPi + 5-Hydroxyferuloyl-CoA  (cytosol)

Subsystem: curcuminoid biosynthesis